Cofactor and Prosthetic Group Biosynthesis in Bilophila wadsworthia ATCC 49260
Subsystem of EMBL GEMs Bilophila wadsworthia ATCC 49260, a genome-scale metabolic model of Bilophila wadsworthia ATCC 49260. It holds 117 reactions and 88 genes.
The model file names no subsystems; reactions are grouped by the subsystem or pathway that their identifiers have in BiGG, VMH, KEGG or MetaCyc, so a group may be only a fragment of its pathway.

- 4-amino-4-deoxychorismate → 4-Aminobenzoate + H+ + Pyruvate in the cytosol. 4-aminobenzoate synthase (EC 4.1.3.38), encoded by WP_029435954.1.
- 4-Aminobenzoate + 6-hydroxymethyl-dihydropterin pyrophosphate → Dihydropteroate + Diphosphate in the cytosol. Dihydropteroate synthase (EC 2.5.1.15), encoded by WP_005025459.1.
- ATP + Dihydropteroate + L-Glutamate → ADP + 7,8-Dihydrofolate + H+ + Phosphate in the cytosol. Dihydrofolate synthase (EC 6.3.2.17), encoded by WP_029435609.1.
- 7,8-Dihydrofolate + H+ + NADPH ⇌ NADP+ + 5,6,7,8-Tetrahydrofolate in the cytosol. Dihydrofolate reductase (EC 1.5.1.3), no gene assigned.
- Glyceraldehyde 3-phosphate + H+ + Pyruvate → CO2 + 1-deoxy-D-xylulose 5-phosphate in the cytosol. 1-deoxy-D-xylulose 5-phosphate synthase (EC 2.2.1.7), encoded by WP_005025425.1.
- 1-deoxy-D-xylulose 5-phosphate + H+ + NADPH → 2-C-methyl-D-erythritol 4-phosphate + NADP+ in the cytosol. 1-deoxy-D-xylulose reductoisomerase (EC 1.1.1.267), encoded by WP_029435483.1.
- 2-C-methyl-D-erythritol 4-phosphate + CTP + H+ → 4-(cytidine 5'-diphospho)-2-C-methyl-D-erythritol + Diphosphate in the cytosol. 2-C-methyl-D-erythritol 4-phosphate cytidylyltransferase (EC 2.7.7.60), encoded by WP_029435638.1.
- 4-(cytidine 5'-diphospho)-2-C-methyl-D-erythritol + ATP → 2-phospho-4-(cytidine 5'-diphospho)-2-C-methyl-D-erythritol + ADP + H+ in the cytosol. 4-(cytidine 5'-diphospho)-2-C-methyl-D-erythritol kinase (EC 2.7.1.148), encoded by WP_029436087.1.
- 2-phospho-4-(cytidine 5'-diphospho)-2-C-methyl-D-erythritol → 2-C-methyl-D-erythritol 2,4-cyclodiphosphate + CMP in the cytosol. 2-C-methyl-D-erythritol 2,4-cyclodiphosphate synthase (EC 4.6.1.12), encoded by WP_029435638.1.
- 2-C-methyl-D-erythritol 2,4-cyclodiphosphate + NADH → 1-hydroxy-2-methyl-2-(E)-butenyl 4-diphosphate + H2O + NAD+ in the cytosol. 2C-methyl-D-erythritol 2,4 cyclodiphosphate dehydratase, encoded by WP_029436093.1.
- H+ + 1-hydroxy-2-methyl-2-(E)-butenyl 4-diphosphate + NADH → Dimethylallyl diphosphate + H2O + NAD+ in the cytosol. 1-hydroxy-2-methyl-2-(E)-butenyl 4-diphosphate reductase (dmpp) (EC 1.17.1.2), encoded by WCP94_RS07660 [WP_005028367_1] or WP_005028422.1.
- Dimethylallyl diphosphate + Isopentenyl diphosphate → Geranyl diphosphate + Diphosphate in the cytosol. Dimethylallyltranstransferase (EC 2.5.1.1), encoded by WP_005029409.1 or WP_009733578.1.
- Geranyl diphosphate + Isopentenyl diphosphate → Farnesyl diphosphate + Diphosphate in the cytosol. Geranyltranstransferase (EC 2.5.1.10), encoded by WP_005029409.1 or WP_009733578.1.
- Farnesyl diphosphate + 5 Isopentenyl diphosphate → All-trans-Octaprenyl diphosphate + 5 Diphosphate in the cytosol. Octaprenyl pyrophosphate synthase (EC 2.5.1.90), encoded by WP_005029409.1.
- 1,4-Dihydroxy-2-naphthoate + H+ + All-trans-Octaprenyl diphosphate → 2-Demethylmenaquinol 8 + CO2 + Diphosphate in the cytosol. 1,4-dihydroxy-2-naphthoate octaprenyltransferase (EC 2.5.1.74), encoded by WP_005024679.1 or WP_005025538.1.
- 2-Demethylmenaquinol 8 + S-Adenosyl-L-methionine → S-Adenosyl-L-homocysteine + H+ + Menaquinol 8 in the cytosol. S-adenosylmethione:2-demthylmenaquinole methyltransferase (menaquinone 8) (EC 2.1.1.163), encoded by WP_016360842.1 or WP_034505445.1.
- Farnesyl diphosphate + 8 Isopentenyl diphosphate → 8 Diphosphate + Undecaprenyl diphosphate in the cytosol. Undecaprenyl diphosphate synthase (EC 2.5.1, 2.5.1.31, 2.5.1.), encoded by WP_005025523.1.
- H+ + 1-hydroxy-2-methyl-2-(E)-butenyl 4-diphosphate + NADH → H2O + Isopentenyl diphosphate + NAD+ in the cytosol. 1-hydroxy-2-methyl-2-(E)-butenyl 4-diphosphate reductase (ipdp) (EC 1.17.1.2), encoded by WCP94_RS07660 [WP_005028367_1] or WP_005028422.1.
- 1-deoxy-D-xylulose 5-phosphate + NAD+ + O-Phospho-4-hydroxy-L-threonine → CO2 + H+ + 2 H2O + NADH + Pyridoxine 5'-phosphate + Phosphate in the cytosol. Pyridoxine 5'-phosphate synthase, encoded by WP_081847603.1.
- O2 + Pyridoxine 5'-phosphate → Hydrogen peroxide + Pyridoxal 5'-phosphate in the cytosol. Pyridoxine 5'-phosphate oxidase (EC 1.4.3.5), encoded by WP_029436621.1.
- L-Alanine + Pyridoxal 5'-phosphate → Pyridoxamine 5'-phosphate + Pyruvate in the cytosol. Alanine transaminase, no gene assigned.
- H2O + Pyridoxamine 5'-phosphate → Phosphate + Pyridoxamine in the cytosol. Hypothetical enyme (EC 3.1.3.74), encoded by WP_029435832.1.
- ATP + Pyridoxamine → ADP + H+ + Pyridoxamine 5'-phosphate in the cytosol. Pyridoxamine kinase (EC 2.7.1.35), encoded by WP_029434469.1.
- H2O + O2 + Pyridoxamine 5'-phosphate → Hydrogen peroxide + Ammonium + Pyridoxal 5'-phosphate in the cytosol. Pyridoxamine 5'-phosphate oxidase (EC 1.4.3.5), encoded by WP_029436621.1.
- H2O + Pyridoxal 5'-phosphate → Phosphate + Pyridoxal in the cytosol. Pyridoxal 5-phosphate phosphatase (EC 3.1.3.74), encoded by WP_029435832.1.
- ATP + Pyridoxal → ADP + H+ + Pyridoxal 5'-phosphate in the cytosol. Pyridoxal kinase (EC 2.7.1.35), encoded by WP_029434469.1.
- H2O + Pyridoxine 5'-phosphate → Phosphate + Pyridoxine in the cytosol. Pyridoxine 5-phosphate phosphatase (EC 3.1.3.74), encoded by WP_029435832.1.
- ATP + Pyridoxine → ADP + H+ + Pyridoxine 5'-phosphate in the cytosol. Pyridoxine kinase (EC 2.7.1.35), encoded by WP_029434469.1.
- ATP + L-Cysteine + 1-deoxy-D-xylulose 5-phosphate + L-Tyrosine → 4-Methyl-5-(2-phosphoethyl)-thiazole + L-Alanine + AMP + CO2 + H+ + H2O + Diphosphate + 4-Hydroxy-benzyl alcohol in the cytosol. Thiazole phosphate synthesis, encoded by WCP94_RS04830 [WP_005030445_1].
- 2-Methyl-4-amino-5-hydroxymethylpyrimidine diphosphate + 4-Methyl-5-(2-phosphoethyl)-thiazole + H+ → Diphosphate + Thiamin monophosphate in the cytosol. Thiamine-phosphate diphosphorylase (EC 2.5.1.3), encoded by WP_029435949.1 or WP_029436968.1.
- ATP + Thiamin monophosphate → ADP + Thiamine diphosphate in the cytosol. Thiamine-phosphate kinase (EC 2.7.4.16), encoded by WP_029435976.1.
- ATP + Dehydroglycine + 1-deoxy-D-xylulose 5-phosphate + H+ + IscS with bound sulfur + NADPH → 4-Methyl-5-(2-phosphoethyl)-thiazole + AMP + CO2 + 2 H2O + IscS sulfur acceptor protein + NADP+ + Diphosphate in the cytosol. Thiazole phosphate synthesis, encoded by WP_029434927.1 and WP_029435949.1 and WP_029435956.1 and WP_029435958.1.
- L-Cysteine + IscS sulfur acceptor protein → L-Alanine + IscS with bound sulfur in the cytosol. ISC Cysteine desulfuration, encoded by WP_029434927.1.
- [2Fe-1S] desulfurated iron-sulfur cluster + IscS with bound sulfur + IscU scaffold protein → 4 H+ + IscS sulfur acceptor protein + IscU with bound [2Fe-2S] cluster in the cytosol. ISC [2Fe-2S] regeneration, encoded by WP_005027000.1 and WP_029434927.1.
- FADH2 + 2 Fe2+ + 2 IscS with bound sulfur + IscU with bound [2Fe-2S] cluster → FAD + 6 H+ + 2 IscS sulfur acceptor protein + IscU with two bound [2Fe-2S] clusters in the cytosol. ISC [2Fe-2S] Synthesis II, encoded by WP_005027000.1 and WP_029434927.1.
- FADH2 + 2 H+ + IscU with two bound [2Fe-2S] clusters → FAD + IscU with bound [4Fe-4S] cluster in the cytosol. ISC [4Fe-4S] Reduction, encoded by WP_005027000.1 and WP_029434927.1.
- 4 H+ + IscU with bound [4Fe-4S] cluster → [4Fe-4S] iron-sulfur cluster + IscU scaffold protein in the cytosol. ISC [4Fe-4S] Transfer, encoded by WP_005027000.1 and WP_029434927.1.
- 2 [4Fe-4S] iron-sulfur cluster + 2 H+ + Hydrogen peroxide → 2 [3Fe-4S] damaged iron-sulfur cluster + 2 Fe3+ + 2 H2O in the cytosol. Iron-sulfur cluster damage (peroxide, spontaneous), spontaneous (no gene).
- [3Fe-4S] damaged iron-sulfur cluster + Fe2+ → [4Fe-4S] iron-sulfur cluster in the cytosol. Iron-sulfur cluster repair, encoded by ric [WP_029435732_1].
- [4Fe-4S] iron-sulfur cluster + 2 S-Adenosyl-L-methionine + H+ + NAD+ + Octanoate (protein bound) → [2Fe-2S] iron-sulfur cluster + 2 5'-Deoxyadenosine + 2 Fe2+ + Lipoate (protein bound) + 2 L-Methionine + NADH in the cytosol. Lipoate synthase, encoded by WP_029434391.1.
- [2Fe-2S] iron-sulfur cluster + S-Adenosyl-L-methionine + Dethiobiotin → [2Fe-1S] desulfurated iron-sulfur cluster + Biotin + 5'-Deoxyadenosine + H+ + L-Methionine in the cytosol. Biotin synthase, encoded by bioB [WP_005023929_1].
- Dethiobiotin + 2 Sulfur ⇌ Biotin + Hydrogen sulfide in the cytosol. Biotin synthase (EC 2.8.1.6), encoded by WP_029436771.1.
- 5'-Deoxyadenosine + H2O → 5'-deoxyribose + Adenine in the cytosol. 5'-deoxyadenosine nuclosidase, no gene assigned.
- Fe2+ + Protoporphyrin → 2 H+ + Protoheme in the cytosol. Ferrochelatase (EC 4.99.1.1), no gene assigned.
- Fe2+ + Sirohydrochlorin → 3 H+ + Siroheme in the cytosol. Sirohydrochlorin ferrochelatase (EC 4.99.1.4), encoded by WP_029434917.1.
- 4 H+ + IscU with bound [2Fe-2S] cluster → [2Fe-2S] iron-sulfur cluster + IscU scaffold protein in the cytosol. ISC [2Fe-2S] Transfer, encoded by WP_005027000.1 and WP_029434927.1.
- 2-Demethylmenaquinone 8 + S-Adenosyl-L-methionine → S-Adenosyl-L-homocysteine + H+ + Menaquinone 8 in the cytosol. S-adenosylmethione:2-demethylmenaquinone methyltransferase, encoded by WP_005026245.1 or WP_029436390.1 or WP_034505445.1.
- L-Aspartate + Menaquinone 8 → H+ + Iminoaspartate + Menaquinol 8 in the cytosol. L-aspartate oxidase, encoded by WP_009369173.1.
- Dihydroxyacetone phosphate + Iminoaspartate → 2 H2O + Phosphate + Quinolinate in the cytosol. Quinolinate synthase (EC 2.5.1.72), encoded by WP_029436058.1.
- 2 H+ + 5-Phospho-alpha-D-ribose 1-diphosphate + Quinolinate → CO2 + Nicotinate D-ribonucleotide + Diphosphate in the cytosol. Nicotinate-nucleotide diphosphorylase (carboxylating) (EC 2.4.2.19), encoded by WP_005025771.1 or WP_029434367.1.
- 5-amino-1-(5-phospho-D-ribosyl)imidazole + H2O + NAD+ → 4-Amino-2-methyl-5-phosphomethylpyrimidine + 2 Formate + 3 H+ + NADH in the cytosol. 4-amino-2-methyl-5-phosphomethylpyrimidine synthetase, encoded by WP_005027866.1.
- 4-Amino-2-methyl-5-phosphomethylpyrimidine + ATP → 2-Methyl-4-amino-5-hydroxymethylpyrimidine diphosphate + ADP in the cytosol. Phosphomethylpyrimidine kinase (EC 2.7.4.7), encoded by WP_029436760.1 or WP_029436968.1.
- L-Aspartate + Ubiquinone-8 → H+ + Iminoaspartate + Ubiquinol-8 in the cytosol. L-aspartate oxidase, encoded by WP_009369173.1.
- L-Aspartate + Fumarate → H+ + Iminoaspartate + Succinate in the cytosol. L-aspartate oxidase (EC 1.5.99), encoded by WP_009369173.1 or WP_029436740.1.
- L-Aspartate + O2 → H+ + Hydrogen peroxide + Iminoaspartate in the cytosol. L-aspartate oxidase (EC 1.4.3.16), encoded by WP_009369173.1.
- S-Adenosyl-L-methionine + Dethiobiotin + Sulfur → Biotin + 5'-Deoxyadenosine + H+ + L-Methionine in the cytosol. Biotin synthase (EC 2.8.1.6), encoded by WP_051643860.1.
- D-Ribulose 5-phosphate → 3,4-dihydroxy-2-butanone 4-phosphate + Formate + H+ in the cytosol. 3,4-Dihydroxy-2-butanone-4-phosphate synthase (EC 4.1.99.12), encoded by WP_005025788.1 or WP_029435918.1.
- 4-(1-D-Ribitylamino)-5-aminouracil + 3,4-dihydroxy-2-butanone 4-phosphate → 6,7-Dimethyl-8-(1-D-ribityl)lumazine + 2 H2O + Phosphate in the cytosol. Riboflavin synthase (EC 2.5.1.78), encoded by ribH [WP_005025785_1] or (ribH [WP_005025785_1] and WP_005025791.1).
- 2 6,7-Dimethyl-8-(1-D-ribityl)lumazine → 4-(1-D-Ribitylamino)-5-aminouracil + Riboflavin in the cytosol. Riboflavin synthase (EC 2.5.1.9), encoded by ribH [WP_005025785_1] and WP_005025791.1.
- ATP + Riboflavin → ADP + FMN + H+ in the cytosol. Riboflavin kinase (EC 2.7.1.26), encoded by WP_029436085.1.
- ATP + FMN + H+ → FAD + Diphosphate in the cytosol. FMN adenylyltransferase (EC 2.7.7.2), encoded by WP_029436085.1.
- FMN + H+ + NADH → Reduced FMN + NAD+ in the cytosol. FMN reductase (EC 1.5.1.42), encoded by WP_029434843.1 or WP_029434926.1.
- FMN + H+ + NADPH → Reduced FMN + NADP+ in the cytosol. FMN reductase (EC 1.5.1.39), encoded by WP_029434926.1.
- H+ + O-Succinylbenzoyl-CoA → 1,4-dihydroxy-2-napthoyl-CoA + H2O in the cytosol. 1,4-dihydroxy-2-napthoyl-CoA synthase, no gene assigned.
- 1,4-dihydroxy-2-napthoyl-CoA + H2O → CoA + 1,4-Dihydroxy-2-naphthoate + H+ in the cytosol. 1,4-dihydroxy-2-napthoyl-CoA thioesterase, encoded by WP_009368304.1.
- D-Erythrose 4-phosphate + H2O + NAD+ ⇌ 4-Phospho-D-erythronate + 2 H+ + NADH in the cytosol. Erythrose 4-phosphate dehydrogenase (EC 1.2.1.72), encoded by WP_029435861.1.
- 4-Phospho-D-erythronate + NAD+ ⇌ H+ + NADH + 2-Oxo-3-hydroxy-4-phosphobutanoate in the cytosol. Erythronate 4-phosphate (4per) dehydrogenase (EC 1.1.1.290), encoded by WP_005026162.1.
- L-Glutamate + 2-Oxo-3-hydroxy-4-phosphobutanoate ⇌ 2-Oxoglutarate + O-Phospho-4-hydroxy-L-threonine in the cytosol. O-Phospho-4-hydroxy-L-threonine:2-oxoglutarate aminotransferase (EC 2.6.1.52), no gene assigned.
- ATP + GDP → AMP + H+ + Guanosine 3',5'-bis(diphosphate) in the cytosol. GDP diphosphokinase (EC 2.7.6.5), encoded by WCP94_RS10595 [WP_005025895_1].
- H2O + Guanosine 3',5'-bis(diphosphate) → GDP + Diphosphate in the cytosol. Guanosine-3',5'-bis(diphosphate) 3'-diphosphatase (EC 3.1.7.2), encoded by WP_029436756.1.
- Oxidized glutathione + H+ + NADPH ⇌ 2 Reduced glutathione + NADP+ in the cytosol. Glutathione oxidoreductase (EC 1.8.1.7), encoded by WP_029434741.1.
- GTP + H2O → 2-Amino-4-hydroxy-6-(erythro-1,2,3-trihydroxypropyl)dihydropteridine triphosphate + Formate + H+ in the cytosol. GTP cyclohydrolase I (EC 3.5.4.16), encoded by folE2 [WP_005025101_1] or WP_029436654.1.
- 2-Amino-4-hydroxy-6-(erythro-1,2,3-trihydroxypropyl)dihydropteridine triphosphate + H2O → Dihydroneopterin monophosphate + H+ + Diphosphate in the cytosol. Dihydroneopterin triphosphate pyrophosphatase (EC 3.6.1.67), encoded by WP_005028770.1 or WP_081847596.1.
- Dihydroneopterin monophosphate + H2O → Dihydroneopterin + Phosphate in the cytosol. Dihydroneopterin monophosphate dephosphorylase (EC 3.6.1.-), encoded by WP_081847596.1.
- Dihydroneopterin ⇌ 6-hydroxymethyl dihydropterin + Glycolaldehyde in the cytosol. Dihydroneopterin aldolase reversible (EC 4.1.2.25), no gene assigned.
- 6-hydroxymethyl dihydropterin + ATP → 6-hydroxymethyl-dihydropterin pyrophosphate + AMP + H+ in the cytosol. 6-hydroxymethyl-dihydropterin pyrophosphokinase (EC 2.7.6.3), encoded by WP_029434935.1.
- GTP + 3 H2O → 2,5-Diamino-6-(ribosylamino)-4-(3H)-pyrimidinone 5'-phosphate + Formate + 2 H+ + Diphosphate in the cytosol. GTP cyclohydrolase II (25drapp) (EC 3.5.4.25), encoded by WP_005025788.1.
- 2,5-Diamino-6-(ribosylamino)-4-(3H)-pyrimidinone 5'-phosphate + H+ + H2O → 5-Amino-6-(5'-phosphoribosylamino)uracil + Ammonium in the cytosol. Diaminohydroxyphosphoribosylaminopryrimidine deaminase (25drapp) (EC 3.5.4.26), encoded by WP_029436274.1.
- 5-Amino-6-(5'-phosphoribosylamino)uracil + H+ + NADPH → 5-Amino-6-(5'-phosphoribitylamino)uracil + NADP+ in the cytosol. 5-amino-6-(5-phosphoribosylamino)uracil reductase (EC 1.1.1.193), encoded by WP_029436274.1.
- 5-Amino-6-(5'-phosphoribitylamino)uracil + H2O → 4-(1-D-Ribitylamino)-5-aminouracil + Phosphate in the cytosol. Pyrimidine phosphatase (EC 3.1.3.-), no gene assigned.
- ATP + GTP → AMP + Guanosine 3'-diphosphate 5'-triphosphate + H+ in the cytosol. GTP diphosphokinase (EC 2.7.6.5), encoded by WCP94_RS10595 [WP_005025895_1].
- Guanosine 3'-diphosphate 5'-triphosphate + H2O → GTP + Diphosphate in the cytosol. Guanosine 3'-diphosphate 5'-triphosphate 3'-diphosphatase (EC 3.1.7.2), encoded by WP_029436756.1.
- 4-Amino-5-hydroxymethyl-2-methylpyrimidine + ATP → 4-Amino-2-methyl-5-phosphomethylpyrimidine + ADP + H+ in the cytosol. Hydroxymethylpyrimidine kinase (ATP) (EC 2.7.1.49), encoded by WP_029434469.1 or WP_029436760.1 or WP_029436968.1.
- Chorismate ⇌ Isochorismate in the cytosol. Isochorismate synthase (EC 5.4.4.2), no gene assigned.
- H2O + Isochorismate → 2,3-Dihydro-2,3-dihydroxybenzoate + Pyruvate in the cytosol. Isochorismatase (EC 3.3.2.1), no gene assigned.
- 2,3-Dihydro-2,3-dihydroxybenzoate + NAD+ ⇌ 2,3-Dihydroxybenzoate + H+ + NADH in the cytosol. 2,3-dihydro-2,3-dihydroxybenzoate dehydrogenase (EC 1.3.1.28), encoded by WP_051643745.1.
- 2,3-Dihydroxybenzoate + ATP + H+ → (2,3-Dihydroxybenzoyl)adenylate + Diphosphate in the cytosol. 2,3-dihydroxybenzoate adenylate synthase (EC 2.7.7.58), no gene assigned.
- 3 (2,3-Dihydroxybenzoyl)adenylate + 3 L-seryl-AMP → 6 AMP + Enterochelin + 6 H+ in the cytosol. Enterochelin synthase, no gene assigned.
- H+ + Octanoyl-ACP (n-C8:0ACP) → Acyl carrier protein + Octanoate (protein bound) in the cytosol. Lipoyl(octanoyl) transferase, encoded by WP_029434390.1.
- 3-Methyl-2-oxobutanoate + H2O + 5,10-Methylenetetrahydrofolate → 2-Dehydropantoate + 5,6,7,8-Tetrahydrofolate in the cytosol. 3-methyl-2-oxobutanoate hydroxymethyltransferase (EC 2.1.2.11), encoded by WP_029436681.1.
- 2-Dehydropantoate + H+ + NADPH → NADP+ + (R)-Pantoate in the cytosol. 2-dehydropantoate 2-reductase (EC 1.1.1.169), encoded by ilvC [WP_005026709_1].
- Beta-Alanine + ATP + (R)-Pantoate → AMP + H+ + (R)-Pantothenate + Diphosphate in the cytosol. Pantothenate synthase (EC 6.3.2.1), encoded by WP_029436682.1.
- ATP + (R)-Pantothenate → D-4'-Phosphopantothenate + ADP + H+ in the cytosol. Pantothenate kinase (EC 2.7.1.33), encoded by WP_005025421.1.
- D-4'-Phosphopantothenate + CTP + L-Cysteine → N-((R)-4-Phosphopantothenoyl)-L-cysteine + CMP + H+ + Diphosphate in the cytosol. Phosphopantothenate-cysteine ligase (EC 6.3.2.5), encoded by WP_029437049.1.
- N-((R)-4-Phosphopantothenoyl)-L-cysteine + H+ → CO2 + Pantetheine 4'-phosphate in the cytosol. Phosphopantothenoylcysteine decarboxylase (EC 4.1.1.36), encoded by WP_029437049.1.
- ATP + H+ + Pantetheine 4'-phosphate → Dephospho-CoA + Diphosphate in the cytosol. Pantetheine-phosphate adenylyltransferase (EC 2.7.7.3), encoded by WP_005027011.1.
- ATP + Dephospho-CoA → ADP + CoA + H+ in the cytosol. Dephospho-CoA kinase (EC 2.7.1.24), no gene assigned.
- H2O + NAD+ → AMP + 2 H+ + NMN in the cytosol. NAD diphosphatase (EC 3.6.1.9), encoded by WP_029435650.1.
- ATP + NAD+ → ADP + H+ + NADP+ in the cytosol. NAD kinase (EC 2.7.1.23), encoded by WP_005028831.1.
- ATP + Deamino-NAD+ + Ammonium → AMP + H+ + NAD+ + Diphosphate in the cytosol. NAD synthase (nh3) (EC 6.3.1.5), encoded by WP_029435649.1.
- H2O + Nicotinamide → Nicotinate + Ammonium in the cytosol. Nicotinamidase (EC 3.5.1.19), encoded by WP_029437032.1.
- ATP + H+ + Octanoate (n-C8:0) → AMP + Octanoate (protein bound) + Diphosphate in the cytosol. Octanoate non-lipoylated apo domain ligase, encoded by WP_029435985.1.
- ATP + N Ribosylnicotinamide C11H15N2O5 → ADP + H+ + NMN in the cytosol. Ribosylnicotinamide kinase (EC 2.7.1.22), encoded by WP_029434599.1.
- ATP + H+ + L-Serine ⇌ Diphosphate + L-seryl-AMP in the cytosol. (L-seryl)adenylate synthase, encoded by WP_029434403.1.
- S-Adenosyl-L-methionine + NADPH + L-Tyrosine → P-Cresol + 5'-Deoxyadenosine + Dehydroglycine + H+ + L-Methionine + NADP+ in the cytosol. Tyrosine lyase (EC 4.1.99.19), encoded by WCP94_RS04830 [WP_005030445_1].
- Coproporphyrinogen III + 2 H+ + O2 → 2 CO2 + 2 H2O + Protoporphyrinogen IX in the cytosol. Coproporphyrinogen oxidase (O2 required) (EC 1.3.3.3), encoded by WP_029434702.1.
- 1.5 O2 + Protoporphyrinogen IX → 3 H2O + Protoporphyrin in the cytosol. Protoporphyrinogen oxidase (aerobic) (EC 1.3.3.4), encoded by WP_029435971.1.
- 2 S-Adenosyl-L-methionine + Coproporphyrinogen III → 2 CO2 + 2 5'-Deoxyadenosine + 2 L-Methionine + Protoporphyrinogen IX in the cytosol. Oxygen Independent coproporphyrinogen-III oxidase (EC 1.3.99.22), encoded by WP_081847535.1.
- L-Glutamate 1-semialdehyde ⇌ 5-Amino-4-oxopentanoate in the cytosol. Glutamate-1-semialdehyde aminotransferase (EC 5.4.3.8), encoded by WP_005028414.1.
- 2 5-Amino-4-oxopentanoate → H+ + 2 H2O + Porphobilinogen in the cytosol. Porphobilinogen synthase (EC 4.2.1.24), encoded by WP_005025507.1.
- H2O + 4 Porphobilinogen → Hydroxymethylbilane + 4 Ammonium in the cytosol. Hydroxymethylbilane synthase (EC 4.3.1.8), encoded by WP_005028836.1.
- Hydroxymethylbilane → H2O + Uroporphyrinogen III in the cytosol. Uroporphyrinogen-III synthase (EC 4.2.1.75), encoded by WP_029436231.1.
- 2 S-Adenosyl-L-methionine + Uroporphyrinogen III → 2 S-Adenosyl-L-homocysteine + Dihydrosirohydrochlorin + H+ in the cytosol. Uroporphyrinogen methyltransferase (EC 2.1.1.107), encoded by WP_029434917.1 or WP_029436231.1.
- Dihydrosirohydrochlorin + NAD+ → H+ + NADH + Sirohydrochlorin in the cytosol. Sirohydrochlorin dehydrogenase (NAD) (EC 1.3.1.76), encoded by WP_029434917.1.
- 4 H+ + Uroporphyrinogen III → 4 CO2 + Coproporphyrinogen III in the cytosol. Uroporphyrinogen decarboxylase (uroporphyrinogen III) (EC 4.1.1.37), no gene assigned.
- L-Glutamyl-tRNA(Glu) + H+ + NADPH → L-Glutamate 1-semialdehyde + NADP+ + TRNA (Glu) in the cytosol. Glutamyl-tRNA reductase (EC 1.2.1.70), encoded by WP_029434918.1.
- ATP + L-Glutamate + TRNA (Glu) → AMP + L-Glutamyl-tRNA(Glu) + Diphosphate in the cytosol. Glutamyl-tRNA synthetase (EC 6.1.1.24), encoded by WP_005026263.1 or WP_029436845.1.

Genes: WP_029435954.1, WP_016360842.1, WP_034505445.1, WP_005026245.1, WP_029436390.1, WP_005027866.1, WP_029436274.1, WP_009369173.1, WP_029436740.1, WP_029436771.1, WP_051643860.1, bioB, WP_029436087.1, WP_029434702.1, WP_081847535.1, WP_005025788.1, WP_029435918.1, WP_051643745.1, WP_029435609.1, WP_005024679.1, WP_005025538.1, WP_009368304.1, WP_005025459.1, WP_005029409.1, WP_009733578.1, WCP94_RS07660, WP_005028422.1, WP_081847596.1, WP_005028770.1, ilvC, WP_029435483.1, WP_005025425.1, WP_029435861.1, ric, WP_029436085.1, WP_029434843.1, WP_029434926.1, WP_005028414.1, WCP94_RS10595, WP_029436756.1, WP_029434918.1, WP_005026263.1, WP_029436845.1, WP_029434741.1, folE2, WP_029436654.1, WP_005028836.1, WP_029434469.1, WP_029436760.1, WP_029436968.1, WP_029434935.1, WP_029435832.1, WP_005027000.1, WP_029434927.1, WP_029434390.1, WP_029434391.1, WP_029436093.1, WP_029435638.1, WP_029436681.1, WP_029435650.1, WP_005028831.1, WP_029435649.1, WP_029437032.1, WP_005025771.1, WP_029434367.1, WP_029435985.1, WP_029436682.1, WP_029436621.1, WP_081847603.1, WP_005026162.1, WP_005025421.1, WP_005025507.1, WP_029437049.1, WP_029435971.1, WP_005027011.1, WP_029436058.1, ribH, WP_005025791.1, WP_029434599.1, WP_029434403.1, WP_029434917.1, WCP94_RS04830, WP_029435949.1, WP_029435956.1, WP_029435958.1, WP_029435976.1, WP_005025523.1, WP_029436231.1